Fatty acid biosynthesis in Desulfovibrio desulfuricans (strain ATCC 27774 / DSM 6949)
Subsystem of Path2Models BMID000000140713, a genome-scale metabolic model of Desulfovibrio desulfuricans (strain ATCC 27774 / DSM 6949). It holds 43 reactions and 8 genes.
The model assigns no subsystems; reactions are grouped by the KEGG pathway of their KEGG reaction, so a group may be only a fragment of its pathway. Arrows are two-way because the pipeline did not curate directions.

1. R07765, EC 1.3.1.93
   H(+) + NADH(2-) + (2E)-Octadecenoyl-[acp] <-> Octadecanoyl-[acyl-carrier protein] + NAD(+)  (intracellular)
   Genes: Ddes_1048

2. Hexadecanoyl-[acyl-carrier protein]:malonyl-CoA C-acyltransferase(decarboxylating, oxoacyl- and enoyl-reducing), EC 1.3.1.9, 2.3.1.86
   H(+) + NADH(2-) + trans-Hexadec-2-enoyl-[acp] <-> NAD(+) + palmitoyl-[acyl-carrier protein]  (intracellular)
   Genes: Ddes_1048

3. R07762, EC 2.3.1.179, 2.3.1.199, 2.3.1.41
   CO(2) + 3-Oxostearoyl-[acp] + holo-[acyl-carrier protein] <-> carboxyacetyl-[acyl-carrier protein] + palmitoyl-[acyl-carrier protein]  (intracellular)
   Genes: Ddes_1616

4. Hexadecanoyl-[acyl-carrier protein:malonyl-CoA C-acyltransferase(decarboxylating, oxoacyl- and enoyl-reducing and thioester-hydrolysing), EC 1.3.1.10, 2.3.1.85
   H(+) + trans-Hexadec-2-enoyl-[acp] + NADPH <-> NADP(+) + palmitoyl-[acyl-carrier protein]  (intracellular)
   Genes: Ddes_1048

5. R07763, EC 1.1.1.100
   H(+) + 3-Oxostearoyl-[acp] + NADPH <-> 3-Hydroxyoctadecanoyl-[acp] + NADP(+)  (intracellular)
   Genes: Ddes_1614

6. R07764, EC 4.2.1.134
   H2O + (2E)-Octadecenoyl-[acp] <-> 3-Hydroxyoctadecanoyl-[acp]  (intracellular)
   Genes: Ddes_0607

7. (3R)-3-Hydroxypalmitoyl-[acyl-carrier-protein]:NADP+ oxidoreductase, EC 1.1.1.100, 2.3.1.85, 2.3.1.86
   H(+) + 3-oxopalmitoyl-[acyl-carrier protein] + NADPH <-> (3R)-3-Hydroxypalmitoyl-[acyl-carrier protein] + NADP(+)  (intracellular)
   Genes: Ddes_1614

8. (3R)-3-Hydroxypalmitoyl-[acyl-carrier-protein] hydro-lyase, EC 2.3.1.85, 2.3.1.86, 4.2.1.59, 4.2.1.61
   H2O + trans-Hexadec-2-enoyl-[acp] <-> (3R)-3-Hydroxypalmitoyl-[acyl-carrier protein]  (intracellular)
   Genes: Ddes_0607

9. (3R)-3-Hydroxytetradecanoyl-[acyl-carrier-protein]:NADP+ oxidoreductase, EC 1.1.1.100, 2.3.1.85, 2.3.1.86
   H(+) + 3-Oxotetradecanoyl-[acp] + NADPH <-> (3R)-3-Hydroxytetradecanoyl-[acyl-carrier protein] + NADP(+)  (intracellular)
   Genes: Ddes_1614

10. (3R)-3-Hydroxypalmitoyl-[acyl-carrier-protein] hydro-lyase, EC 2.3.1.85, 2.3.1.86, 4.2.1.59, 4.2.1.61
   H2O + trans-Tetradec-2-enoyl-[acp] <-> (3R)-3-Hydroxytetradecanoyl-[acyl-carrier protein]  (intracellular)
   Genes: Ddes_0607

11. (3R)-3-Hydroxydodecanoyl-[acyl-carrier-protein]:NADP+ oxidoreductase, EC 1.1.1.100, 2.3.1.85, 2.3.1.86
   H(+) + 3-Oxododecanoyl-[acp] + NADPH <-> (R)-3-Hydroxydodecanoyl-[acp] + NADP(+)  (intracellular)
   Genes: Ddes_1614

12. (3R)-3-Hydroxybutanoyl-[acyl-carrier-protein] hydro-lyase, EC 2.3.1.85, 2.3.1.86, 4.2.1.58, 4.2.1.59, 4.2.1.60, 4.2.1.61
   H2O + trans-Dodec-2-enoyl-[acp] <-> (R)-3-Hydroxydodecanoyl-[acp]  (intracellular)
   Genes: Ddes_0607

13. (3R)-3-Hydroxydecanoyl-[acyl-carrier-protein]:NADP+ oxidoreductase, EC 1.1.1.100, 2.3.1.85, 2.3.1.86
   H(+) + 3-Oxodecanoyl-[acp] + NADPH <-> (3R)-3-Hydroxydecanoyl-[acyl-carrier protein] + NADP(+)  (intracellular)
   Genes: Ddes_1614

14. (3R)-3-Hydroxybutanoyl-[acyl-carrier-protein] hydro-lyase, EC 2.3.1.85, 2.3.1.86, 4.2.1.58, 4.2.1.59, 4.2.1.60, 4.2.1.61
   H2O + trans-Dec-2-enoyl-[acp] <-> (3R)-3-Hydroxydecanoyl-[acyl-carrier protein]  (intracellular)
   Genes: Ddes_0607

15. (3R)-3-Hydroxyoctanoyl-[acyl-carrier-protein]:NADP+ oxidoreductase, EC 1.1.1.100, 2.3.1.85, 2.3.1.86
   H(+) + 3-Oxooctanoyl-[acp] + NADPH <-> (3R)-3-Hydroxyoctanoyl-[acyl-carrier protein] + NADP(+)  (intracellular)
   Genes: Ddes_1614

16. (3R)-3-Hydroxybutanoyl-[acyl-carrier-protein] hydro-lyase, EC 2.3.1.85, 2.3.1.86, 4.2.1.58, 4.2.1.59, 4.2.1.61
   H2O + trans-Oct-2-enoyl-[acp] <-> (3R)-3-Hydroxyoctanoyl-[acyl-carrier protein]  (intracellular)
   Genes: Ddes_0607

17. (3R)-3-Hydroxyhexanoyl-[acyl-carrier-protein]:NADP+ oxidoreductase, EC 1.1.1.100, 2.3.1.85, 2.3.1.86
   H(+) + 3-Oxohexanoyl-[acp] + NADPH <-> (R)-3-Hydroxyhexanoyl-[acp] + NADP(+)  (intracellular)
   Genes: Ddes_1614

18. (3R)-3-Hydroxybutanoyl-[acyl-carrier-protein] hydro-lyase, EC 2.3.1.85, 2.3.1.86, 4.2.1.58, 4.2.1.59
   H2O + trans-Hex-2-enoyl-[acp] <-> (R)-3-Hydroxyhexanoyl-[acp]  (intracellular)
   Genes: Ddes_0607

19. (3R)-3-Hydroxybutanoyl-[acyl-carrier protein]:NADP+ oxidoreductase, EC 1.1.1.100, 2.3.1.85, 2.3.1.86
   H(+) + acetoacetyl-[acyl-carrier protein] + NADPH <-> NADP(+) + (3R)-3-Hydroxybutanoyl-[acyl-carrier protein]  (intracellular)
   Genes: Ddes_1614

20. (3R)-3-Hydroxybutanoyl-[acyl-carrier-protein] hydro-lyase, EC 4.2.1.58, 4.2.1.59
   H2O + But-2-enoyl-[acyl-carrier protein] <-> (3R)-3-Hydroxybutanoyl-[acyl-carrier protein]  (intracellular)
   Genes: Ddes_0607

21. Tetradecanoyl-[acyl-carrier protein]:malonyl-CoA C-acyltransferase(decarboxylating, oxoacyl- and enoyl-reducing and thioester-hydrolysing), EC 1.3.1.10, 2.3.1.85
   H(+) + trans-Tetradec-2-enoyl-[acp] + NADPH <-> NADP(+) + myristoyl-[acyl-carrier protein]  (intracellular)
   Genes: Ddes_1048

22. Tetradecanoyl-[acyl-carrier protein]:malonyl-[acyl-carrier-protein] C-acyltransferase (decarboxylating), EC 2.3.1.179, 2.3.1.180, 2.3.1.41, 2.3.1.85, 2.3.1.86
   CO(2) + 3-oxopalmitoyl-[acyl-carrier protein] + holo-[acyl-carrier protein] <-> carboxyacetyl-[acyl-carrier protein] + myristoyl-[acyl-carrier protein]  (intracellular)
   Genes: Ddes_1616

23. Acyl-[acyl-carrier-protein]:malonyl-[acyl-carrier-protein] C-acyltransferase (decarboxylating), EC 2.3.1.179, 2.3.1.180, 2.3.1.41, 2.3.1.85, 2.3.1.86
   acetyl-[acyl-carrier protein] + carboxyacetyl-[acyl-carrier protein] <-> acetoacetyl-[acyl-carrier protein] + CO(2) + holo-[acyl-carrier protein]  (intracellular)
   Genes: Ddes_1613 or Ddes_1616

24. acetyl-CoA:[acyl-carrier-protein] S-acetyltransferase, EC 2.3.1.179, 2.3.1.180, 2.3.1.38, 2.3.1.41, 2.3.1.85, 2.3.1.86
   CoA + acetyl-[acyl-carrier protein] <-> acetyl-CoA(4-) + holo-[acyl-carrier protein]  (intracellular)
   Genes: Ddes_1613

25. dodecanoyl-[acyl-carrier-protein]:malonyl-[acyl-carrier-protein] C-acyltransferase (decarboxylating), EC 2.3.1.179, 2.3.1.180, 2.3.1.41, 2.3.1.85, 2.3.1.86
   CO(2) + 3-Oxotetradecanoyl-[acp] + holo-[acyl-carrier protein] <-> carboxyacetyl-[acyl-carrier protein] + a dodecanoyl-[acp]  (intracellular)
   Genes: Ddes_1616

26. Dodecanoyl-[acyl-carrier protein]:malonyl-CoA C-acyltransferase(decarboxylating, oxoacyl- and enoyl-reducing), EC 1.3.1.9, 2.3.1.86
   H(+) + NADH(2-) + trans-Dodec-2-enoyl-[acp] <-> a dodecanoyl-[acp] + NAD(+)  (intracellular)
   Genes: Ddes_1048

27. Dodecanoyl-[acyl-carrier protein]: malonyl-CoA C-acyltransferase(decarboxylating, oxoacyl- and enoyl-reducing and thioester-hydrolysing), EC 1.3.1.10, 2.3.1.85
   H(+) + trans-Dodec-2-enoyl-[acp] + NADPH <-> NADP(+) + a dodecanoyl-[acp]  (intracellular)
   Genes: Ddes_1048

28. Decanoyl-[acyl-carrier protein]:malonyl-CoA C-acyltransferase(decarboxylating, oxoacyl- and enoyl-reducing and thioester-hydrolysing), EC 1.3.1.10, 2.3.1.85
   H(+) + trans-Dec-2-enoyl-[acp] + NADPH <-> decanoyl-[acyl-carrier protein] + NADP(+)  (intracellular)
   Genes: Ddes_1048

29. Decanoyl-[acyl-carrier protein]:malonyl-[acyl-carrier-protein] C-acyltransferase (decarboxylating), EC 2.3.1.179, 2.3.1.180, 2.3.1.41, 2.3.1.85, 2.3.1.86
   CO(2) + 3-Oxododecanoyl-[acp] + holo-[acyl-carrier protein] <-> decanoyl-[acyl-carrier protein] + carboxyacetyl-[acyl-carrier protein]  (intracellular)
   Genes: Ddes_1616

30. Decanoyl-[acyl-carrier protein]:malonyl-CoA C-acyltransferase(decarboxylating, oxoacyl- and enoyl-reducing), EC 1.3.1.9, 2.3.1.86
   H(+) + NADH(2-) + trans-Dec-2-enoyl-[acp] <-> decanoyl-[acyl-carrier protein] + NAD(+)  (intracellular)
   Genes: Ddes_1048

31. Tetradecanoyl-[acyl-carrier protein]:malonyl-CoA C-acyltransferase(decarboxylating, oxoacyl- and enoyl-reducing), EC 1.3.1.9, 2.3.1.86
   H(+) + NADH(2-) + trans-Tetradec-2-enoyl-[acp] <-> myristoyl-[acyl-carrier protein] + NAD(+)  (intracellular)
   Genes: Ddes_1048

32. Octanoyl-[acyl-carrier protein]:malonyl-CoA C-acyltransferase(decarboxylating, oxoacyl- and enoyl-reducing), EC 1.3.1.9, 2.3.1.86
   H(+) + NADH(2-) + trans-Oct-2-enoyl-[acp] <-> NAD(+) + octanoyl-[acyl-carrier protein]  (intracellular)
   Genes: Ddes_1048

33. Hexanoyl-[acyl-carrier protein]:malonyl-CoA C-acyltransferase(decarboxylating, oxoacyl- and enoyl-reducing), EC 1.3.1.9, 2.3.1.86
   H(+) + NADH(2-) + trans-Hex-2-enoyl-[acp] <-> Hexanoyl-[acp] + NAD(+)  (intracellular)
   Genes: Ddes_1048

34. hexanoyl-[acyl-carrier protein]:malonyl-[acyl-carrier-protein] C-acyltransferase (decarboxylating), EC 2.3.1.179, 2.3.1.180, 2.3.1.41, 2.3.1.85, 2.3.1.86
   CO(2) + 3-Oxooctanoyl-[acp] + holo-[acyl-carrier protein] <-> carboxyacetyl-[acyl-carrier protein] + Hexanoyl-[acp]  (intracellular)
   Genes: Ddes_1616

35. Hexanoyl-[acyl-carrier protein]:oxoacyl- and enoyl-reducing and thioester-hydrolysing), EC 1.3.1.10, 2.3.1.85
   H(+) + trans-Hex-2-enoyl-[acp] + NADPH <-> Hexanoyl-[acp] + NADP(+)  (intracellular)
   Genes: Ddes_1048

36. Octanoyl-[acyl-carrier protein]:malonyl-CoA C-acyltransferase(decarboxylating, oxoacyl- and enoyl-reducing and thioester-hydrolysing), EC 1.3.1.10, 2.3.1.85
   H(+) + trans-Oct-2-enoyl-[acp] + NADPH <-> NADP(+) + octanoyl-[acyl-carrier protein]  (intracellular)
   Genes: Ddes_1048

37. Butyryl-[acyl-carrier protein]:malonyl-CoA C-acyltransferase(decarboxylating, oxoacyl- and enoyl-reducing and thioester-hydrolysing), EC 1.3.1.10
   H(+) + But-2-enoyl-[acyl-carrier protein] + NADPH <-> Butyryl-[acp] + NADP(+)  (intracellular)
   Genes: Ddes_1048

38. butyryl-[acyl-carrier protein]:malonyl-[acyl-carrier-protein] C-acyltransferase (decarboxylating), EC 2.3.1.179, 2.3.1.180, 2.3.1.41, 2.3.1.85, 2.3.1.86
   CO(2) + 3-Oxohexanoyl-[acp] + holo-[acyl-carrier protein] <-> carboxyacetyl-[acyl-carrier protein] + Butyryl-[acp]  (intracellular)
   Genes: Ddes_1616

39. Butyryl-[acyl-carrier protein]:malonyl-CoA C-acyltransferase(decarboxylating, oxoacyl- and enoyl-reducing), EC 1.3.1.9, 2.3.1.86
   H(+) + NADH(2-) + But-2-enoyl-[acyl-carrier protein] <-> Butyryl-[acp] + NAD(+)  (intracellular)
   Genes: Ddes_1048

40. Octanoyl-[acyl-carrier protein]:malonyl-[acyl-carrier-protein] C-acyltransferase (decarboxylating), EC 2.3.1.179, 2.3.1.180, 2.3.1.41, 2.3.1.85, 2.3.1.86
   CO(2) + 3-Oxodecanoyl-[acp] + holo-[acyl-carrier protein] <-> carboxyacetyl-[acyl-carrier protein] + octanoyl-[acyl-carrier protein]  (intracellular)
   Genes: Ddes_1616

41. Malonyl-CoA:[acyl-carrier-protein] S-malonyltransferase, EC 2.3.1.0, 2.3.1.39, 2.3.1.85, 2.3.1.86
   CoA + carboxyacetyl-[acyl-carrier protein] <-> malonyl-CoA(5-) + holo-[acyl-carrier protein]  (intracellular)
   Genes: Ddes_0744

42. Acetyl-CoA:carbon-dioxide ligase (ADP-forming), EC 6.4.1.2
   H(+) + malonyl-CoA(5-) + ADP + phosphate <-> acetyl-CoA(4-) + ATP + bicarbonate  (intracellular)
   Genes: Ddes_0458

43. Palmitate:CoA ligase (AMP-forming), EC 6.2.1.12, 6.2.1.3
   diphosphate(3-) + AMP + palmitoyl-CoA <-> palmitate + CoA + ATP  (intracellular)
   Genes: Ddes_1253

Genes: Ddes_1048, Ddes_0607, Ddes_1616, Ddes_1614, Ddes_1613, Ddes_0744, Ddes_1253, Ddes_0458